A KEGG organism pathway
Organism: Rhodococcus sp. WMMA185 (Prokaryotes > Bacteria > Actinomycetota > Rhodococcus)
Derived from the reference map by orthology, which does not show that the pathway is active here.

Reaction sequence 1 (genes listed for only part of it):
1. L-Leucine <=> 4-Methyl-2-oxopentanoate. L-Leucine + 2-Oxoglutarate <=> 4-Methyl-2-oxopentanoate + L-Glutamate (R01090, EC 2.6.1.42). Catalysed by branched-chain amino acid aminotransferase: BFN03_09935.
2. 4-Methyl-2-oxopentanoate + Enzyme N6-(lipoyl)lysine => [Dihydrolipoyllysine-residue (2-methylpropanoyl)transferase] S-(3-methylbutanoyl)dihydrolipoyllysine. 4-Methyl-2-oxopentanoate + Thiamin diphosphate <=> 3-Methyl-1-hydroxybutyl-ThPP + CO2 (R07601, EC 1.2.4.4). Catalysed by 2-oxoisovalerate dehydrogenase E1 component subunit alpha: BFN03_11580, BFN03_19045; 2-oxoisovalerate dehydrogenase E1 component subunit beta: BFN03_11585, BFN03_19050; 2-oxoisovalerate dehydrogenase E1 component: BFN03_14865. Then: 3-Methyl-1-hydroxybutyl-ThPP + Enzyme N6-(lipoyl)lysine <=> [Dihydrolipoyllysine-residue (2-methylpropanoyl)transferase] S-(3-methylbutanoyl)dihydrolipoyllysine + Thiamin diphosphate (R07602, EC 1.2.4.4). Catalysed by 2-oxoisovalerate dehydrogenase E1 component subunit alpha: BFN03_11580, BFN03_19045; 2-oxoisovalerate dehydrogenase E1 component subunit beta: BFN03_11585, BFN03_19050; 2-oxoisovalerate dehydrogenase E1 component: BFN03_14865.
3. [Dihydrolipoyllysine-residue (2-methylpropanoyl)transferase] S-(3-methylbutanoyl)dihydrolipoyllysine => 3-Methylbutanoyl-CoA + Enzyme N6-(dihydrolipoyl)lysine. 3-Methylbutanoyl-CoA + Enzyme N6-(dihydrolipoyl)lysine <=> CoA + [Dihydrolipoyllysine-residue (2-methylpropanoyl)transferase] S-(3-methylbutanoyl)dihydrolipoyllysine (R04097, EC 2.3.1.168). Catalysed by 2-oxoisovalerate dehydrogenase E2 component (dihydrolipoyl transacylase): BFN03_11590, BFN03_19055.
4. Enzyme N6-(dihydrolipoyl)lysine => Enzyme N6-(lipoyl)lysine. Enzyme N6-(dihydrolipoyl)lysine + NAD+ <=> Enzyme N6-(lipoyl)lysine + NADH + H+ (R07618, EC 1.8.1.4). Catalysed by dihydrolipoyl dehydrogenase: BFN03_13025, BFN03_19060.
5. From the product of step 3: 3-Methylbutanoyl-CoA => 3-Methylcrotonyl-CoA. 3-Methylbutanoyl-CoA + FAD <=> 3-Methylcrotonyl-CoA + FADH2 (R04095, EC 1.3.8.4, 1.3.8.7). Catalysed by acyl-CoA dehydrogenase: BFN03_12155, BFN03_04855, BFN03_05945, BFN03_11340, BFN03_19630; isovaleryl-CoA dehydrogenase: BFN03_08185, BFN03_08190.
6. 3-Methylcrotonyl-CoA => 3-Methylglutaconyl-CoA. ATP + 3-Methylcrotonyl-CoA + HCO3- <=> ADP + Orthophosphate + 3-Methylglutaconyl-CoA (R04138, EC 6.4.1.4). Catalysed by 3-methylcrotonyl-CoA carboxylase alpha subunit: BFN03_03350; 3-methylcrotonyl-CoA carboxylase beta subunit: BFN03_03345.
7. 3-Methylglutaconyl-CoA <=> (S)-3-Hydroxy-3-methylglutaryl-CoA. Reaction R02085. No gene is listed for this step.
8. (S)-3-Hydroxy-3-methylglutaryl-CoA => Acetoacetate. (S)-3-Hydroxy-3-methylglutaryl-CoA <=> Acetyl-CoA + Acetoacetate (R01360, EC 4.1.3.4). Catalysed by hydroxymethylglutaryl-CoA lyase: BFN03_14020.

Reaction sequence 2:
1. Propanoyl-CoA => (S)-Methylmalonyl-CoA. ATP + Propanoyl-CoA + HCO3- <=> ADP + Orthophosphate + (S)-Methylmalonyl-CoA (R01859, EC 6.4.1.3). Catalysed by acetyl-CoA/propionyl-CoA carboxylase carboxyl transferase subunit: BFN03_10200; propionyl-CoA/long-chain acyl-CoA carboxylase carboxyl transferase subunit: BFN03_04380.
2. (S)-Methylmalonyl-CoA <=> (R)-Methylmalonyl-CoA. (R)-Methylmalonyl-CoA <=> (S)-Methylmalonyl-CoA (R02765, EC 5.1.99.1). Catalysed by methylmalonyl-CoA/ethylmalonyl-CoA epimerase: BFN03_11105.
3. (R)-Methylmalonyl-CoA <=> Succinyl-CoA (R00833, EC 5.4.99.2). Catalysed by methylmalonyl-CoA mutase: BFN03_07720, BFN03_07725.

Further reactions:
- 3-Methyl-2-oxobutanoic acid + Thiamin diphosphate => 2-Methyl-1-hydroxypropyl-ThPP. 3-Methyl-2-oxobutanoic acid + Thiamin diphosphate <=> 2-Methyl-1-hydroxypropyl-ThPP + CO2 (R07599, EC 1.2.4.4). Catalysed by 2-oxoisovalerate dehydrogenase E1 component subunit alpha: BFN03_11580, BFN03_19045; 2-oxoisovalerate dehydrogenase E1 component subunit beta: BFN03_11585, BFN03_19050; 2-oxoisovalerate dehydrogenase E1 component: BFN03_14865.
- 2-Methyl-1-hydroxypropyl-ThPP + Enzyme N6-(lipoyl)lysine <=> [Dihydrolipoyllysine-residue (2-methylpropanoyl)transferase] S-(2-methylpropanoyl)dihydrolipoyllysine + Thiamin diphosphate (R07600, EC 1.2.4.4). Catalysed by 2-oxoisovalerate dehydrogenase E1 component subunit alpha: BFN03_11580, BFN03_19045; 2-oxoisovalerate dehydrogenase E1 component subunit beta: BFN03_11585, BFN03_19050; 2-oxoisovalerate dehydrogenase E1 component: BFN03_14865.
- (S)-3-Methyl-2-oxopentanoic acid + Thiamin diphosphate => 2-Methyl-1-hydroxybutyl-ThPP. (S)-3-Methyl-2-oxopentanoic acid + Thiamin diphosphate <=> 2-Methyl-1-hydroxybutyl-ThPP + CO2 (R07603, EC 1.2.4.4). Catalysed by 2-oxoisovalerate dehydrogenase E1 component subunit alpha: BFN03_11580, BFN03_19045; 2-oxoisovalerate dehydrogenase E1 component subunit beta: BFN03_11585, BFN03_19050; 2-oxoisovalerate dehydrogenase E1 component: BFN03_14865.
- Enzyme N6-(lipoyl)lysine + 2-Methyl-1-hydroxybutyl-ThPP => [Dihydrolipoyllysine-residue (2-methylpropanoyl)transferase] S-(2-methylbutanoyl)dihydrolipoyllysine + Thiamin diphosphate. 2-Methyl-1-hydroxybutyl-ThPP + Enzyme N6-(lipoyl)lysine <=> [Dihydrolipoyllysine-residue (2-methylpropanoyl)transferase] S-(2-methylbutanoyl)dihydrolipoyllysine + Thiamin diphosphate (R07604, EC 1.2.4.4). Catalysed by 2-oxoisovalerate dehydrogenase E1 component subunit alpha: BFN03_11580, BFN03_19045; 2-oxoisovalerate dehydrogenase E1 component subunit beta: BFN03_11585, BFN03_19050; 2-oxoisovalerate dehydrogenase E1 component: BFN03_14865.
- [Dihydrolipoyllysine-residue (2-methylpropanoyl)transferase] S-(2-methylbutanoyl)dihydrolipoyllysine => (S)-2-Methylbutanoyl-CoA + Enzyme N6-(dihydrolipoyl)lysine. (S)-2-Methylbutanoyl-CoA + Enzyme N6-(dihydrolipoyl)lysine <=> CoA + [Dihydrolipoyllysine-residue (2-methylpropanoyl)transferase] S-(2-methylbutanoyl)dihydrolipoyllysine (R03174, EC 2.3.1.168). Catalysed by 2-oxoisovalerate dehydrogenase E2 component (dihydrolipoyl transacylase): BFN03_11590, BFN03_19055.
- (S)-2-Methylbutanoyl-CoA => 2-Methylbut-2-enoyl-CoA. (S)-2-Methylbutanoyl-CoA + Acceptor <=> 2-Methylbut-2-enoyl-CoA + Reduced acceptor (R03172, EC 1.3.8.5, 1.3.8.7). Catalysed by acyl-CoA dehydrogenase: BFN03_12155, BFN03_04855, BFN03_05945, BFN03_11340, BFN03_19630; short-chain 2-methylacyl-CoA dehydrogenase: BFN03_03355.
- 2-Methylbut-2-enoyl-CoA => (2S,3S)-3-Hydroxy-2-methylbutanoyl-CoA. (2S,3S)-3-Hydroxy-2-methylbutanoyl-CoA <=> 2-Methylbut-2-enoyl-CoA + H2O (R04204, EC 4.2.1.17). Catalysed by enoyl-CoA hydratase: BFN03_11435, BFN03_17005, BFN03_05195.
- 2-Methylacetoacetyl-CoA => Propanoyl-CoA + Acetyl-CoA. Propanoyl-CoA + Acetyl-CoA <=> CoA + 2-Methylacetoacetyl-CoA (R00927, EC 2.3.1.16). Catalysed by acetyl-CoA acyltransferase: BFN03_06585.
- Acetyl-CoA <=> Acetoacetyl-CoA. 2 Acetyl-CoA <=> CoA + Acetoacetyl-CoA (R00238, EC 2.3.1.16, 2.3.1.9). Catalysed by acetyl-CoA C-acetyltransferase: BFN03_14710, BFN03_14730, BFN03_17480, BFN03_15040, BFN03_02075, BFN03_10700, BFN03_00805, BFN03_03375; acetyl-CoA acyltransferase: BFN03_06585.
- [Dihydrolipoyllysine-residue (2-methylpropanoyl)transferase] S-(2-methylpropanoyl)dihydrolipoyllysine => 2-Methylpropanoyl-CoA + Enzyme N6-(dihydrolipoyl)lysine. 2-Methylpropanoyl-CoA + Enzyme N6-(dihydrolipoyl)lysine <=> CoA + [Dihydrolipoyllysine-residue (2-methylpropanoyl)transferase] S-(2-methylpropanoyl)dihydrolipoyllysine (R02662, EC 2.3.1.168). Catalysed by 2-oxoisovalerate dehydrogenase E2 component (dihydrolipoyl transacylase): BFN03_11590, BFN03_19055.
- 2-Methylpropanoyl-CoA => 2-Methylprop-2-enoyl-CoA. 2-Methylpropanoyl-CoA + Acceptor <=> 2-Methylprop-2-enoyl-CoA + Reduced acceptor (R02661, EC 1.3.8.5, 1.3.8.7). Catalysed by acyl-CoA dehydrogenase: BFN03_12155, BFN03_04855, BFN03_05945, BFN03_11340, BFN03_19630; short-chain 2-methylacyl-CoA dehydrogenase: BFN03_03355.
- 2-Methylprop-2-enoyl-CoA => (S)-3-Hydroxyisobutyryl-CoA. 2-Methylprop-2-enoyl-CoA + H2O <=> (S)-3-Hydroxyisobutyryl-CoA (R04224, EC 4.2.1.17). Catalysed by enoyl-CoA hydratase: BFN03_11435, BFN03_17005, BFN03_05195.
- (S)-3-Hydroxyisobutyrate <=> (S)-Methylmalonate semialdehyde. (S)-3-Hydroxyisobutyrate + NAD+ <=> (S)-Methylmalonate semialdehyde + NADH + H+ (R05066, EC 1.1.1.31). Catalysed by 3-hydroxyisobutyrate dehydrogenase: BFN03_11440.
- (S)-Methylmalonate semialdehyde => Methylmalonate. (S)-Methylmalonate semialdehyde + NAD+ + H2O <=> Methylmalonate + NADH + H+ (R03869, EC 1.2.1.3). Catalysed by aldehyde dehydrogenase (NAD+): BFN03_11920, BFN03_00735.
- 3-Methylcrotonyl-CoA <=> 3-Hydroxyisovaleryl-CoA. 3-Hydroxyisovaleryl-CoA <=> 3-Methylcrotonyl-CoA + H2O (R04137, EC 4.2.1.17). Catalysed by enoyl-CoA hydratase: BFN03_11435, BFN03_17005, BFN03_05195.
- Acetoacetate <=> Acetoacetyl-CoA. Succinyl-CoA + Acetoacetate <=> Succinate + Acetoacetyl-CoA (R00410, EC 2.8.3.5). Catalysed by 3-oxoacid CoA-transferase subunit A: BFN03_10670; 3-oxoacid CoA-transferase subunit B: BFN03_10665.
- Acetoacetate => Acetoacetyl-CoA. ATP + Acetoacetate + CoA <=> AMP + Diphosphate + Acetoacetyl-CoA (R01357, EC 6.2.1.16). Catalysed by acetoacetyl-CoA synthetase: BFN03_03380.
- L-Valine <=> 3-Methyl-2-oxobutanoic acid. L-Valine + 2-Oxoglutarate <=> 3-Methyl-2-oxobutanoic acid + L-Glutamate (R01214, EC 2.6.1.42). Catalysed by branched-chain amino acid aminotransferase: BFN03_09935.
- L-Valine <=> 3-Methyl-2-oxobutanoic acid. L-Valine + H2O + NAD+ <=> 3-Methyl-2-oxobutanoic acid + Ammonia + NADH + H+ (R01434, EC 1.4.1.23). Catalysed by valine dehydrogenase (NAD+): BFN03_11755.
- 2-Methyl-3-oxopropanoate => Propanoyl-CoA. 2-Methyl-3-oxopropanoate + CoA + NAD+ <=> Propanoyl-CoA + CO2 + NADH + H+ (R00922, EC 1.2.1.27). Catalysed by malonate-semialdehyde dehydrogenase (acetylating) / methylmalonate-semialdehyde dehydrogenase: BFN03_17370, BFN03_11455.
- L-Isoleucine <=> (S)-3-Methyl-2-oxopentanoic acid. L-Isoleucine + 2-Oxoglutarate <=> (S)-3-Methyl-2-oxopentanoic acid + L-Glutamate (R02199, EC 2.6.1.42). Catalysed by branched-chain amino acid aminotransferase: BFN03_09935.

The pathway described above: Valine, leucine and isoleucine degradation - Rhodococcus sp. WMMA185
KEGG pathway rhw00280
Class: Metabolism > Amino acid metabolism
